# Nucleotide metabolism - Arthrobacter agilis
KEGG pathway aagi01232
Organism: Arthrobacter agilis (Prokaryotes > Bacteria > Actinomycetota > Arthrobacter)
Genes are placed on KEGG's reference pathway by orthology. The organism may not use every step.
Only part of this genome's gene assignments is listed here.
Class: Pathway map

[Deoxyribonucleotide biosynthesis, ADP/GDP/CDP/UDP => dATP/dGTP/dCTP/dUTP (module M00053, complete in this genome)]
(1) ADP => dADP. dADP + Thioredoxin disulfide + H2O <=> Thioredoxin + ADP (R02017, EC 1.17.4.1). Catalysed by ribonucleoside-diphosphate reductase alpha chain: nrdE (NCTC2676_1_01183); ribonucleoside-diphosphate reductase beta chain: nrdF2 (NCTC2676_1_01184).
(2) dADP <=> dATP. ATP + dADP <=> ADP + dATP (R01137, EC 2.7.4.6). Catalysed by nucleoside-diphosphate kinase: ndkA (NCTC2676_1_01601).
(3) New starting compound: GDP => dGDP. dGDP + Thioredoxin disulfide + H2O <=> GDP + Thioredoxin (R02019, EC 1.17.4.1). Catalysed by ribonucleoside-diphosphate reductase alpha chain: nrdE; ribonucleoside-diphosphate reductase beta chain: nrdF2.
(4) dGDP <=> dGTP. ATP + dGDP <=> ADP + dGTP (R01857, EC 2.7.4.6). Catalysed by nucleoside-diphosphate kinase: ndkA.
(5) New starting compound: CDP => dCDP. dCDP + Thioredoxin disulfide + H2O <=> Thioredoxin + CDP (R02024, EC 1.17.4.1). Catalysed by ribonucleoside-diphosphate reductase alpha chain: nrdE; ribonucleoside-diphosphate reductase beta chain: nrdF2.
(6) dCDP <=> dCTP. ATP + dCDP <=> ADP + dCTP (R02326, EC 2.7.4.6). Catalysed by nucleoside-diphosphate kinase: ndkA.
(7) New starting compound: UDP <=> dUDP. dUDP + Thioredoxin disulfide + H2O <=> Thioredoxin + UDP (R02018, EC 1.17.4.1). Catalysed by ribonucleoside-diphosphate reductase alpha chain: nrdE; ribonucleoside-diphosphate reductase beta chain: nrdF2.
(8) dUDP <=> dUTP. ATP + dUDP <=> ADP + dUTP (R02331, EC 2.7.4.6). Catalysed by nucleoside-diphosphate kinase: ndkA.

[Pyrimidine deoxyribonucleotide biosynthesis, UDP => dTTP (module M00938, complete in this genome)]
(1) UDP <=> dUDP. Reaction R02018 (nrdE, nrdF2), as in step 7 of module M00053.
(2) dUDP <=> dUTP. Reaction R02331 (ndkA), as in step 8 of module M00053.
(3) dUTP => dUMP. dUTP + H2O <=> dUMP + Diphosphate (R02100, EC 3.6.1.23). Catalysed by dUTP diphosphatase: dut (NCTC2676_1_01142).
(4) dUMP => dTMP. dUMP + 5,10-Methylenetetrahydrofolate <=> Dihydrofolate + dTMP (R02101, EC 2.1.1.45). Catalysed by thymidylate synthase: thyA (NCTC2676_1_02373).
(5) dTMP => dTDP. ATP + dTMP <=> ADP + dTDP (R02094, EC 2.7.4.9). Catalysed by dTMP kinase: tmk_1 (NCTC2676_1_00440), tmk_2 (NCTC2676_1_02489).
(6) dTDP <=> dTTP. ATP + dTDP <=> ADP + dTTP (R02093, EC 2.7.4.6). Catalysed by nucleoside-diphosphate kinase: ndkA.

[Guanine ribonucleotide biosynthesis, IMP => GDP,GTP (module M00050, complete in this genome)]
(1) IMP => Xanthosine 5'-phosphate. IMP + NAD+ + H2O <=> Xanthosine 5'-phosphate + NADH + H+ (R01130, EC 1.1.1.205). Catalysed by IMP dehydrogenase: NCTC2676_1_02190, guaB_2 (NCTC2676_1_02195).
(2) Xanthosine 5'-phosphate => GMP. ATP + Xanthosine 5'-phosphate + Ammonia <=> AMP + Diphosphate + GMP (R01230, EC 6.3.5.2). Catalysed by GMP synthase (glutamine-hydrolysing): guaA_1 (NCTC2676_1_00610), guaA_2 (NCTC2676_1_02183). Alternatively: ATP + Xanthosine 5'-phosphate + L-Glutamine + H2O <=> AMP + Diphosphate + GMP + L-Glutamate (R01231, EC 6.3.5.2). Catalysed by GMP synthase (glutamine-hydrolysing): guaA_1, guaA_2.
(3) GMP <=> GDP. ATP + GMP <=> ADP + GDP (R00332, EC 2.7.4.8). Catalysed by guanylate kinase: gmk (NCTC2676_1_01457).
(4) GDP <=> GTP. ATP + GDP <=> ADP + GTP (R00330, EC 2.7.4.6). Catalysed by nucleoside-diphosphate kinase: ndkA.

[Pyrimidine ribonucleotide biosynthesis, UMP => UDP/UTP,CDP/CTP (module M00052, complete in this genome)]
(1) UMP <=> UDP. ATP + UMP <=> ADP + UDP (R00158, EC 2.7.4.22). Catalysed by uridylate kinase: pyrH (NCTC2676_1_00913).
(2) UDP <=> UTP. ATP + UDP <=> ADP + UTP (R00156, EC 2.7.4.6). Catalysed by nucleoside-diphosphate kinase: ndkA.
(3) UTP => CTP. ATP + UTP + Ammonia <=> ADP + Orthophosphate + CTP (R00571, EC 6.3.4.2). Catalysed by CTP synthase: pyrG (NCTC2676_1_01038). Alternatively: ATP + UTP + L-Glutamine + H2O <=> ADP + Orthophosphate + CTP + L-Glutamate (R00573, EC 6.3.4.2). Catalysed by CTP synthase: pyrG.
(4) CTP <=> CDP. ATP + CDP <=> ADP + CTP (R00570, EC 2.7.4.6). Catalysed by nucleoside-diphosphate kinase: ndkA.

[Adenine ribonucleotide biosynthesis, IMP => ADP,ATP (module M00049, complete in this genome)]
(1) IMP => N6-(1,2-Dicarboxyethyl)-AMP. GTP + IMP + L-Aspartate <=> GDP + Orthophosphate + N6-(1,2-Dicarboxyethyl)-AMP (R01135, EC 6.3.4.4). Catalysed by adenylosuccinate synthase: purA (NCTC2676_1_00293).
(2) N6-(1,2-Dicarboxyethyl)-AMP => AMP. N6-(1,2-Dicarboxyethyl)-AMP <=> Fumarate + AMP (R01083, EC 4.3.2.2). Catalysed by adenylosuccinate lyase: purB (NCTC2676_1_02893).
(3) AMP <=> ADP. ATP + AMP <=> 2 ADP (R00127, EC 2.7.4.3). Catalysed by adenylate kinase: adk (NCTC2676_1_02309).
(4) ADP <=> ATP. ATP + NDP <=> ADP + Nucleoside triphosphate (R00331, EC 2.7.4.6). Catalysed by nucleoside-diphosphate kinase: ndkA.

[Adenine ribonucleotide degradation, AMP => Urate (module M00958, partly present)]
(1) AMP => IMP. Reaction R00181.
(2) IMP => Inosine. IMP + H2O <=> Inosine + Orthophosphate (R01126, EC 3.1.3.5). Catalysed by 5'-nucleotidase: yhcR (NCTC2676_1_00389); 5'-nucleotidase: nagD (NCTC2676_1_00284).
(3) From the substrate of step 1: AMP => Adenosine. AMP + H2O <=> Adenosine + Orthophosphate (R00183, EC 3.1.3.5). Catalysed by 5'-nucleotidase: yhcR; 5'-nucleotidase: nagD.
(4) Adenosine => Inosine. Adenosine + H2O <=> Inosine + Ammonia (R01560, EC 3.5.4.4). Catalysed by adenosine deaminase: NCTC2676_1_00730; purine-nucleoside/S-methyl-5'-thioadenosine phosphorylase / adenosine deaminase: yfiH (NCTC2676_1_01091).
(5) Inosine <=> Hypoxanthine. Inosine + Orthophosphate <=> Hypoxanthine + alpha-D-Ribose 1-phosphate (R01863, EC 2.4.2.1). Catalysed by purine-nucleoside phosphorylase: punA (NCTC2676_1_00835); purine-nucleoside/S-methyl-5'-thioadenosine phosphorylase / adenosine deaminase: yfiH.
(6) Hypoxanthine => Xanthine. Reaction R01768 or R01769.
(7) Xanthine => Urate. Reaction R02103 or R02107.

[Guanine ribonucleotide degradation, GMP => Urate (module M00959, partly present)]
(1) GMP => Guanosine. GMP + H2O <=> Guanosine + Orthophosphate (R01227, EC 3.1.3.5). Catalysed by 5'-nucleotidase: yhcR; 5'-nucleotidase: nagD.
(2) Guanosine <=> Guanine. Guanosine + Orthophosphate <=> Guanine + alpha-D-Ribose 1-phosphate (R02147, EC 2.4.2.1). Catalysed by purine-nucleoside phosphorylase: punA; purine-nucleoside/S-methyl-5'-thioadenosine phosphorylase / adenosine deaminase: yfiH.
(3) Guanine => Xanthine. Reaction R01676.
(4) Xanthine => Urate. Reaction R02103 or R02107.

[Further reactions]
* Adenine <=> AMP. AMP + Diphosphate <=> Adenine + 5-Phospho-alpha-D-ribose 1-diphosphate (R00190, EC 2.4.2.7). Catalysed by adenine phosphoribosyltransferase: apt (NCTC2676_1_01024).
* Adenine => Hypoxanthine. Adenine + H2O <=> Hypoxanthine + Ammonia (R01244, EC 3.5.4.2). Catalysed by adenine deaminase: NCTC2676_1_02436.
* Hypoxanthine => IMP. IMP + Diphosphate <=> Hypoxanthine + 5-Phospho-alpha-D-ribose 1-diphosphate (R01132, EC 2.4.2.8). Catalysed by hypoxanthine phosphoribosyltransferase: hpt (NCTC2676_1_00097).
* GMP => IMP. IMP + Ammonia + NADP+ <=> GMP + NADPH + H+ (R01134, EC 1.7.1.7). Catalysed by GMP reductase: guaB_1 (NCTC2676_1_01960).
* dGTP => Deoxyguanosine. dGTP + H2O <=> Deoxyguanosine + Triphosphate (R01856, EC 3.1.5.1). Catalysed by dGTPase: dgt (NCTC2676_1_00898).
* dGMP => Deoxyguanosine. dGMP + H2O <=> Deoxyguanosine + Orthophosphate (R01968, EC 3.1.3.5). Catalysed by 5'-nucleotidase: yhcR; 5'-nucleotidase: nagD.
* Deoxyguanosine <=> Guanine. Deoxyguanosine + Orthophosphate <=> Guanine + 2-Deoxy-D-ribose 1-phosphate (R01969, EC 2.4.2.1). Catalysed by purine-nucleoside phosphorylase: punA.
* Guanine => GMP. GMP + Diphosphate <=> Guanine + 5-Phospho-alpha-D-ribose 1-diphosphate (R01229, EC 2.4.2.8). Catalysed by hypoxanthine phosphoribosyltransferase: hpt.
* dGMP <=> dGDP. ATP + dGMP <=> ADP + dGDP (R02090, EC 2.7.4.8). Catalysed by guanylate kinase: gmk.
* Uracil => UMP. UMP + Diphosphate <=> Uracil + 5-Phospho-alpha-D-ribose 1-diphosphate (R00966, EC 2.4.2.9). Catalysed by uracil phosphoribosyltransferase: upp (NCTC2676_1_00378); pyrimidine operon attenuation protein / uracil phosphoribosyltransferase: pyrR (NCTC2676_1_01465).
* UMP => Uridine. UMP + H2O <=> Uridine + Orthophosphate (R00963, EC 3.1.3.5). Catalysed by 5'-nucleotidase: yhcR; 5'-nucleotidase: nagD.
* CMP => Cytidine. CMP + H2O <=> Cytidine + Orthophosphate (R00511, EC 3.1.3.5). Catalysed by 5'-nucleotidase: yhcR; 5'-nucleotidase: nagD.
* CMP <=> CDP. ATP + CMP <=> ADP + CDP (R00512, EC 2.7.4.25). Catalysed by CMP/dCMP kinase: cmk (NCTC2676_1_01055).
* Cytidine => Uridine. Cytidine + H2O <=> Uridine + Ammonia (R01878, EC 3.5.4.5). Catalysed by cytidine deaminase: cdd (NCTC2676_1_00727).
* dUMP => dUDP. ATP + dUMP <=> ADP + dUDP (R02098, EC 2.7.4.9). Catalysed by dTMP kinase: tmk_1, tmk_2.
* dUMP => Deoxyuridine. dUMP + H2O <=> Deoxyuridine + Orthophosphate (R02102, EC 3.1.3.5). Catalysed by 5'-nucleotidase: yhcR; 5'-nucleotidase: nagD.
* Deoxyuridine => dUMP. ATP + Deoxyuridine <=> ADP + dUMP (R02099, EC 2.7.1.21). Catalysed by thymidine kinase: NCTC2676_1_01138.
* dCMP => Deoxycytidine. dCMP + H2O <=> Deoxycytidine + Orthophosphate (R01664, EC 3.1.3.5). Catalysed by 5'-nucleotidase: yhcR; 5'-nucleotidase: nagD.
* dCMP <=> dCDP. ATP + dCMP <=> ADP + dCDP (R01665, EC 2.7.4.25). Catalysed by CMP/dCMP kinase: cmk.
* Deoxycytidine => Deoxyuridine. Deoxycytidine + H2O <=> Deoxyuridine + Ammonia (R02485, EC 3.5.4.5). Catalysed by cytidine deaminase: cdd.
* dCTP => dUTP. dCTP + H2O <=> dUTP + Ammonia (R02325, EC 3.5.4.13). Catalysed by dCTP deaminase: dcd (NCTC2676_1_02690).
* dTMP => Thymidine. dTMP + H2O <=> Thymidine + Orthophosphate (R01569, EC 3.1.3.5). Catalysed by 5'-nucleotidase: yhcR; 5'-nucleotidase: nagD.
* Thymidine => dTMP. ATP + Thymidine <=> ADP + dTMP (R01567, EC 2.7.1.21). Catalysed by thymidine kinase: NCTC2676_1_01138.
* Thymidine <=> Thymine. Thymidine + Orthophosphate <=> Thymine + 2-Deoxy-D-ribose 1-phosphate (R01570, EC 2.4.2.4). Catalysed by thymidine phosphorylase: pdp (NCTC2676_1_00728).
* dTTP => dTMP. dTTP + H2O <=> dTMP + Diphosphate (R11323, EC 3.6.1.-). Catalysed by nucleoside triphosphate pyrophosphatase: maf (NCTC2676_1_00841).
* Inosine => Hypoxanthine. Inosine + H2O <=> Hypoxanthine + D-Ribose (R01770, EC 3.2.2.1). Catalysed by purine nucleosidase: rihA (NCTC2676_1_00554).
* Adenosine => Adenine. Adenosine + H2O <=> Adenine + D-Ribose (R01245, EC 3.2.2.1). Catalysed by purine nucleosidase: rihA.
* Adenosine <=> Adenine. Adenosine + Orthophosphate <=> Adenine + alpha-D-Ribose 1-phosphate (R01561, EC 2.4.2.1). Catalysed by purine-nucleoside phosphorylase: punA; purine-nucleoside/S-methyl-5'-thioadenosine phosphorylase / adenosine deaminase: yfiH.
* Xanthine => Xanthosine 5'-phosphate. Xanthosine 5'-phosphate + Diphosphate <=> Xanthine + 5-Phospho-alpha-D-ribose 1-diphosphate (R02142, EC 2.4.2.8). Catalysed by hypoxanthine phosphoribosyltransferase: hpt.
* Xanthosine 5'-phosphate => Xanthosine. Xanthosine 5'-phosphate + H2O <=> Xanthosine + Orthophosphate (R02719, EC 3.1.3.5). Catalysed by 5'-nucleotidase: yhcR; 5'-nucleotidase: nagD.
* Xanthosine => Xanthine. Xanthosine + H2O <=> Xanthine + D-Ribose (R02143, EC 3.2.2.1). Catalysed by purine nucleosidase: rihA.
* Xanthosine <=> Xanthine. Xanthosine + Orthophosphate <=> Xanthine + alpha-D-Ribose 1-phosphate (R02297, EC 2.4.2.1). Catalysed by purine-nucleoside phosphorylase: punA.
* UTP => UMP. UTP + H2O <=> UMP + Diphosphate (R00662, EC 3.6.1.-). Catalysed by nucleoside triphosphate pyrophosphatase: maf.
* CTP => CMP. CTP + H2O <=> CMP + Diphosphate (R00515, EC 3.6.1.-). Catalysed by nucleoside triphosphate pyrophosphatase: maf.
* Guanosine => Guanine. Guanosine + H2O <=> Guanine + D-Ribose (R01677, EC 3.2.2.1). Catalysed by purine nucleosidase: rihA.
* XTP => Xanthosine 5'-phosphate. XTP + H2O <=> Xanthosine 5'-phosphate + Diphosphate (R02720, EC 3.6.1.66). Catalysed by XTP/dITP diphosphohydrolase: rdgB (NCTC2676_1_01891).
* dIDP <=> dITP. ATP + dIDP <=> ADP + dITP (R03530, EC 2.7.4.6). Catalysed by nucleoside-diphosphate kinase: ndkA.
* dITP => 2'-Deoxyinosine 5'-phosphate. dITP + H2O <=> 2'-Deoxyinosine 5'-phosphate + Diphosphate (R03531, EC 3.6.1.66). Catalysed by XTP/dITP diphosphohydrolase: rdgB.
* 2'-Deoxyinosine 5'-phosphate => Deoxyinosine. 2'-Deoxyinosine 5'-phosphate + H2O <=> Deoxyinosine + Orthophosphate (R12958, EC 3.1.3.5). Catalysed by 5'-nucleotidase: yhcR; 5'-nucleotidase: nagD.
* Deoxyinosine <=> Hypoxanthine. Deoxyinosine + Orthophosphate <=> Hypoxanthine + 2-Deoxy-D-ribose 1-phosphate (R02748, EC 2.4.2.1). Catalysed by purine-nucleoside phosphorylase: punA.
* IDP <=> ITP. ATP + IDP <=> ADP + ITP (R00722, EC 2.7.4.6). Catalysed by nucleoside-diphosphate kinase: ndkA.
* dAMP <=> dADP. ATP + dAMP <=> ADP + dADP (R01547, EC 2.7.4.3). Catalysed by adenylate kinase: adk.
* dAMP => Deoxyadenosine. dAMP + H2O <=> Deoxyadenosine + Orthophosphate (R02088, EC 3.1.3.5). Catalysed by 5'-nucleotidase: yhcR; 5'-nucleotidase: nagD.
* Deoxyadenosine => Deoxyinosine. Deoxyadenosine + H2O <=> Deoxyinosine + Ammonia (R02556, EC 3.5.4.4). Catalysed by adenosine deaminase: NCTC2676_1_00730.
* Deoxyadenosine <=> Adenine. Deoxyadenosine + Orthophosphate <=> Adenine + 2-Deoxy-D-ribose 1-phosphate (R02557, EC 2.4.2.1). Catalysed by purine-nucleoside phosphorylase: punA.

[Modules complete in this genome]
* Adenine ribonucleotide biosynthesis, IMP => ADP,ATP (M00049)
* Guanine ribonucleotide biosynthesis, IMP => GDP,GTP (M00050)
* Pyrimidine ribonucleotide biosynthesis, UMP => UDP/UTP,CDP/CTP (M00052)
* Deoxyribonucleotide biosynthesis, ADP/GDP/CDP/UDP => dATP/dGTP/dCTP/dUTP (M00053)
* Pyrimidine deoxyribonucleotide biosynthesis, UDP => dTTP (M00938)
